Reactions with no subsystem in Eubacterium rectale M104/1
Subsystem of Path2Models BMID000000142615, a genome-scale metabolic model of Eubacterium rectale M104/1. It holds 14 reactions and 21 genes.

1. O3-acetyl-L-serine:thiosulfate 2-amino-2-carboxyethyltransferase (reducing, L-cysteine-forming), EC 2.5.1.47, 2.5.1.49, 4.2.99.8
   H(+) + thioredoxin + trioxidosulfanidosulfate(1-) + O-acetyl-L-serine zwitterion <-> thioredoxin disulfide + acetate + L-cysteine zwitterion + HSO(3)(-)  (intracellular)
   Genes: ERE_05020 or ERE_07550 or ERE_16420 or ERE_21890 or ERE_22010
   KEGG R04859

2. citrate oxaloacetate-lyase (forming acetate from the pro-S carboxymethyl group of citrate), EC 4.1.3.6
   citrate <-> acetate + oxaloacetate  (intracellular)
   Genes: ERE_00480 or ERE_19050
   KEGG R00362

3. Cystathionine L-homocysteine-lyase (deaminating), EC 4.4.1.8
   H2O + cystathionine <-> homocysteine zwitterion + NH4(+) + pyruvate  (intracellular)
   Genes: ERE_06090
   KEGG R01285

4. 2-Acetolactate pyruvate-lyase (carboxylating), EC 2.2.1.6
   pyruvate + 2-Hydroxyethyl-ThPP <-> H(+) + 2-acetyllactate + Thiamine diphosphate  (intracellular)
   Genes: ERE_18510 or ERE_28880 or ERE_32000
   KEGG R03050, R04672

5. pyruvate:NAD+ 2-oxidoreductase (CoA-acetylating), EC 1.2.1.-, 1.2.1.51, 1.2.4.1, 1.8.1.4, 2.3.1.12
   CoA + pyruvate + NAD(+) <-> NADH(2-) + CO(2) + acetyl-CoA(4-)  (intracellular)
   Genes: ERE_24870
   KEGG R00209

6. Acetyl-CoA:carbon-dioxide ligase (ADP-forming), EC 6.4.1.2
   acetyl-CoA(4-) + Carboxybiotin-carboxyl-carrier protein <-> malonyl-CoA(5-) + Holo-[carboxylase]  (intracellular)
   Genes: ERE_13320
   KEGG R04386

7. biotin-carboxyl-carrier-protein:carbon-dioxide ligase (ADP-forming), EC 6.3.4.14
   ATP + bicarbonate + Holo-[carboxylase] <-> Carboxybiotin-carboxyl-carrier protein + ADP + phosphate  (intracellular)
   Genes: ERE_13320
   KEGG R04385

8. Tetrahydrosarcinapterin + Acetyl-CoA <=> 5-Methyl-H4SPT + CoA + CO, EC 2.3.1.-
   5,6,7,8-tetrahydrosarcinapterin + acetyl-CoA(4-) <-> 5-methyltetrahydrosarcinapterin(4-) + CoA + carbon monoxide(1+)  (intracellular)
   Genes: ERE_13450
   KEGG R10219

9. RXN-13158.c, EC 1.1.1.85
   NAD(+) + (2R,3S)-3-isopropylmalate(2-) <-> NADH(2-) + CO(2) + 4-methyl-2-oxopentanoate  (intracellular)
   Genes: ERE_28900
   KEGG R10052

10. L-Histidinol:NAD+ oxidoreductase, EC 1.1.1.23
   3 H(+) + 2 NADH(2-) + L-histidine zwitterion <-> L-histidinol(1+) + H2O + 2 NAD(+)  (intracellular)
   Genes: ERE_26410
   KEGG R01158

11. 3-isopropylmalate dehydratase, EC 4.2.1.33
   (2S)-2-isopropylmalate(2-) <-> (2R,3S)-3-isopropylmalate(2-)  (intracellular)
   Genes: ERE_32050 or ERE_32060
   KEGG R10170

12. BIOMASS_REACTION
   glycine + L-tyrosine zwitterion + L-aspartate(1-) + L-lysinium(1+) + L-threonine zwitterion + L-isoleucine zwitterion + L-leucine zwitterion + L-valine zwitterion + L-argininium(1+) + L-asparagine zwitterion + glutamate(1-) + L-glutamine zwitterion + L-proline + L-histidine zwitterion + L-alanine zwitterion + L-serine + L-cysteine zwitterion + L-methionine zwitterion + L-phenylalanine + L-tryptophan zwitterion + AMP + GMP(3-) + CMP + UMP(2-) + dAMP + dGMP(2-) + dCMP(2-) + dTMP + glycogen + ATP -> ADP + phosphate + biomass  (biomass)

13. R07465
   2-iminoacetate + C15815 + L-tyrosine zwitterion <-> 4-methyl-5-(2-phosphonatooxyethyl)thiazole(2-)  (intracellular)
   Genes: ERE_04350
   KEGG R07465

14. R07464
   4-methyl-5-(2-phosphonatooxyethyl)thiazole(2-) <-> C15815 + 1-deoxy-D-xylulose 5-phosphate(2-) + L-tyrosine zwitterion  (intracellular)
   Genes: ERE_04350 or ERE_04340 or ERE_04430
   KEGG R07464